One subsystem of outputC (diCenzo-GC/Tn-Core), a genome-scale metabolic model of an organism or community that the file does not name: 12 reactions and 8 genes.
The model file names no subsystems; reactions are grouped by the subsystem or pathway that their identifiers have in BiGG, VMH, KEGG or MetaCyc, so a group may be only a fragment of its pathway.

reaction | equation | compartment | EC | gene rule | PMID
GTP 7,8-8,9-dihydrolase | H2O + GTP => Formamidopyrimidine nucleoside triphosphate | cytosol | 3.5.4.16 | smc01005 | -
Formamidopyrimidine nucleoside triphosphate 7,8-8,9-dihydrolase | H2O + Formamidopyrimidine nucleoside triphosphate <=> H+ + 2,5-Diaminopyrimidine nucleoside triphosphate + Formate | cytosol | 3.5.4.16 | smc01005 | -
GTP 7,8-8,9-dihydrolase | 2,5-Diaminopyrimidine nucleoside triphosphate <=> 2,5-Diamino-6-(5'-triphosphoryl-3',4'-trihydroxy-2'-oxopentyl)- amino-4-oxopyrimidine | cytosol | 3.5.4.16 | smc01005 | -
2-Amino-4-hydroxy-6-(erythro-1,2,3-trihydroxypropyl) | 2,5-Diamino-6-(5'-triphosphoryl-3',4'-trihydroxy-2'-oxopentyl)- amino-4-oxopyrimidine => H2O + 7,8-Dihydroneopterin 3'-triphosphate | cytosol | 3.5.4.16 | smc01005 | -
2-Amino-4-hydroxy-6-(erythro-1,2,3-trihydroxypropyl) | 3 H2O + 7,8-Dihydroneopterin 3'-triphosphate => 3 H+ + 3 Phosphate + Dihydroneopterin | cytosol | 3.1.3.1 | smc01907 | -
2-Amino-4-hydroxy-6-(D-erythro-1,2,3-trihydroxypropyl)-7,8- | Dihydroneopterin <=> 6-hydroxymethyl dihydropterin + Glycolaldehyde | cytosol | 4.1.2.25 | smc00463 | -
2-Amino-4-hydroxy-6-hydroxymethyl-7,8-dihydropteridine:4- | ABEE + 6-hydroxymethyl dihydropterin <=> H2O + Dihydropteroate | cytosol | 2.5.1.15 | smc00462 | -
7,8-dihydropteroate:L-glutamate ligase (ADP-forming) | ATP + L-Glutamate + Dihydropteroate => H+ + ADP + Phosphate + Dihydrofolate | cytosol | 6.3.2.12, 6.3.2.17 | smc02763 and smc02763 | -
ATP:2-amino-4-hydroxy-6-hydroxymethyl-7,8-dihydropteridine | ATP + 6-hydroxymethyl dihydropterin <=> AMP + 2-Amino-4-hydroxy-6-hydroxymethyl-7-8-dihydropteridinediphosphate | cytosol | 2.7.6.3 | smc00465 | -
2-Amino-4-hydroxy-6-hydroxymethyl-7,8-dihydropteridine- | ABEE + 2-Amino-4-hydroxy-6-hydroxymethyl-7-8-dihydropteridinediphosphate => PPi + Dihydropteroate | cytosol | 2.5.1.15 | smc00462 | -
chorismate:L-glutamine aminotransferase | L-Glutamine + Chorismate <=> L-Glutamate + ADC | cytosol | 2.6.1.85 | smc02725 or smc02725 | -
4-amino-4-deoxychorismate pyruvate-lyase | ADC => H+ + Pyruvate + ABEE | cytosol | 4.1.3.38 | smc04014 | -

Genes: smc01005, smc04014, smc00462, smc00463, smc00465, smc02725, smc01907, smc02763

Subsystem: Folate biosynthesis